One subsystem of S1_minglc_871_04-11-2021 (andreas-wagner-uzh/community-assembly-2022), a genome-scale metabolic model of an organism or community that the file does not name: 4 reactions.
The model file names no subsystems; reactions are grouped by the subsystem or pathway that their identifiers have in BiGG, VMH, KEGG or MetaCyc, so a group may be only a fragment of its pathway.

1. L-Lysine:oxygen 2-oxidoreductase (decarboxylating)
   O2 + L-Lysine → H2O + CO2 + 5-Aminopentanamide  (cytosol)

2. Acetyl-phosphate:L-lysine N6-acetyltransferase
   L-Lysine + actp → Phosphate + N6-Acetyl-L-lysine  (cytosol)

3. N6-Acyl-L-lysine amidohydrolase
   H2O + N6-Acetyl-L-lysine → Acetate + L-Lysine  (cytosol)

4. L-Lysine:oxygen oxidoreductase(deaminating)
   H2O + O2 + L-Lysine → NH3 + H2O2 + 2-Oxo-6-aminocaproate  (cytosol)

Subsystem: Lysine degradation